A KEGG organism pathway
Organism: Rhodococcus opacus PD630 (Prokaryotes > Bacteria > Actinomycetota > Rhodococcus) (part 4 of 4)
The steps and any description are KEGG's general ones. This genome's genes are matched to them by orthology.

Further reactions:
* 2-Pyrone-4,6-dicarboxylate <=> (1E)-4-Oxobut-1-ene-1,2,4-tricarboxylate. 2-Pyrone-4,6-dicarboxylate + H2O <=> (1E)-4-Oxobut-1-ene-1,2,4-tricarboxylate (R04277, EC 3.1.1.57). Catalysed by 2-pyrone-4,6-dicarboxylate lactonase: Pd630_LPD00182, Pd630_LPD04715.
* 2-Bromomaleylacetate <=> 2-Maleylacetate. 2-Bromomaleylacetate + NADH + H+ <=> 2-Maleylacetate + NAD+ + Bromide (R07781, EC 1.3.1.32). Catalysed by maleylacetate reductase: Pd630_LPD13004.
* 2,3,4,5-Tetrahydrodipicolinate <=> N-Succinyl-2-L-amino-6-oxoheptanedioate. Succinyl-CoA + 2,3,4,5-Tetrahydrodipicolinate + H2O <=> CoA + N-Succinyl-2-L-amino-6-oxoheptanedioate (R04365, EC 2.3.1.117). Catalysed by 2,3,4,5-tetrahydropyridine-2,6-dicarboxylate N-succinyltransferase: Pd630_LPD02599.
* N-Succinyl-LL-2,6-diaminoheptanedioate <=> N-Succinyl-2-L-amino-6-oxoheptanedioate. N-Succinyl-LL-2,6-diaminoheptanedioate + 2-Oxoglutarate <=> N-Succinyl-2-L-amino-6-oxoheptanedioate + L-Glutamate (R04475, EC 2.6.1.17). Catalysed by acetylornithine/N-succinyldiaminopimelate aminotransferase: Pd630_LPD05039; N-succinyldiaminopimelate aminotransferase: Pd630_LPD01453.
* 4-Carboxy-4-hydroxy-2-oxoadipate <=> (1E,3E)-4-Hydroxybuta-1,3-diene-1,2,4-tricarboxylate. 4-Carboxy-4-hydroxy-2-oxoadipate <=> (1E)-4-Oxobut-1-ene-1,2,4-tricarboxylate + H2O (R04478, EC 4.2.1.83). Catalysed by 4-oxalmesaconate hydratase: Pd630_LPD00208.
* (1E,3E)-4-Hydroxybuta-1,3-diene-1,2,4-tricarboxylate <=> (1E)-4-Oxobut-1-ene-1,2,4-tricarboxylate. (1E)-4-Oxobut-1-ene-1,2,4-tricarboxylate <=> (1E,3E)-4-Hydroxybuta-1,3-diene-1,2,4-tricarboxylate (R07839, EC 5.3.2.8). Catalysed by 4-oxalomesaconate tautomerase: Pd630_LPD00179.
* cis-4-Carboxymethylenebut-2-en-4-olide <=> 2-Maleylacetate. cis-4-Carboxymethylenebut-2-en-4-olide + H2O <=> 2-Maleylacetate (R03893, EC 3.1.1.45). Catalysed by carboxymethylenebutenolidase: Pd630_LPD00064, Pd630_LPD00527, Pd630_LPD03769, Pd630_LPD05943, Pd630_LPD06453.
* Chloroacetaldehyde <=> Chloroacetic acid. Chloroacetaldehyde + NAD+ + H2O <=> Chloroacetic acid + NADH + H+ (R05286, EC 1.2.1.3). Catalysed by aldehyde dehydrogenase (NAD+): Pd630_LPD00681, Pd630_LPD01165, Pd630_LPD01705, Pd630_LPD03660, Pd630_LPD04390, Pd630_LPD04419, Pd630_LPD04468, Pd630_LPD04850, Pd630_LPD05931, Pd630_LPD06954, Pd630_LPD06992, Pd630_LPD07237, Pd630_LPD07261, Pd630_LPD07286, Pd630_LPD07385, Pd630_LPD07408, Pd630_LPD07413, Pd630_LPD07429, Pd630_LPD17033.
* Chloroacetic acid <=> Glycolate. Chloroacetic acid + H2O <=> Glycolate + Hydrochloric acid (R05287, EC 3.8.1.2). Catalysed by 2-haloacid dehalogenase: Pd630_LPD04240.
* 4-Methylmuconolactone <=> 3-Methyl-cis,cis-hexadienedioate (R05300, EC 5.5.1.1). Catalysed by muconate cycloisomerase: Pd630_LPD06567.
* trans-3-Chloro-2-propene-1-ol <=> trans-3-Chloroallyl aldehyde. trans-3-Chloro-2-propene-1-ol + NAD+ <=> trans-3-Chloroallyl aldehyde + NADH + H+ (R05233, EC 1.1.1.1). Catalysed by alcohol dehydrogenase: Pd630_LPD04406; S-(hydroxymethyl)glutathione dehydrogenase / alcohol dehydrogenase: Pd630_LPD04269, Pd630_LPD05306; alcohol dehydrogenase, propanol-preferring: Pd630_LPD01266, Pd630_LPD06332, Pd630_LPD07723.
* trans-3-Chloroallyl aldehyde <=> trans-3-Chloroacrylic acid. trans-3-Chloroallyl aldehyde + H2O <=> trans-3-Chloroacrylic acid + 2 H+ (R05237, EC 1.2.1.3). Catalysed by aldehyde dehydrogenase (NAD+): Pd630_LPD00681, Pd630_LPD01165, Pd630_LPD01705, Pd630_LPD03660, Pd630_LPD04390, Pd630_LPD04419, Pd630_LPD04468, Pd630_LPD04850, Pd630_LPD05931, Pd630_LPD06954, Pd630_LPD06992, Pd630_LPD07237, Pd630_LPD07261, Pd630_LPD07286, Pd630_LPD07385, Pd630_LPD07408, Pd630_LPD07413, Pd630_LPD07429, Pd630_LPD17033.
* cis-3-Chloro-2-propene-1-ol <=> cis-3-Chloroallyl aldehyde. cis-3-Chloro-2-propene-1-ol + NAD+ <=> cis-3-Chloroallyl aldehyde + NADH + H+ (R05234, EC 1.1.1.1). Catalysed by alcohol dehydrogenase: Pd630_LPD04406; S-(hydroxymethyl)glutathione dehydrogenase / alcohol dehydrogenase: Pd630_LPD04269, Pd630_LPD05306; alcohol dehydrogenase, propanol-preferring: Pd630_LPD01266, Pd630_LPD06332, Pd630_LPD07723.
* cis-3-Chloroallyl aldehyde <=> cis-3-Chloroacrylic acid. cis-3-Chloroallyl aldehyde + H2O <=> cis-3-Chloroacrylic acid + 2 H+ (R05238, EC 1.2.1.3). Catalysed by aldehyde dehydrogenase (NAD+): Pd630_LPD00681, Pd630_LPD01165, Pd630_LPD01705, Pd630_LPD03660, Pd630_LPD04390, Pd630_LPD04419, Pd630_LPD04468, Pd630_LPD04850, Pd630_LPD05931, Pd630_LPD06954, Pd630_LPD06992, Pd630_LPD07237, Pd630_LPD07261, Pd630_LPD07286, Pd630_LPD07385, Pd630_LPD07408, Pd630_LPD07413, Pd630_LPD07429, Pd630_LPD17033.
* 2,4-Dichlorophenol <=> 3,5-Dichlorocatechol. 2,4-Dichlorophenol + Oxygen + NADPH + H+ <=> 3,5-Dichlorocatechol + NADP+ + H2O (R03997, EC 1.14.13.20). Catalysed by 2,4-dichlorophenol 6-monooxygenase: Pd630_LPD12046.
* 2-Hydroxy-6-oxoocta-2,4,7-trienoate <=> 2-Hydroxy-2,4-pentadienoate + Acrylic acid. 2-Hydroxy-6-oxoocta-2,4,7-trienoate + H2O <=> 2-Hydroxy-2,4-pentadienoate + Acrylic acid (R05362, EC 3.7.1.9). Catalysed by 2-hydroxymuconate-semialdehyde hydrolase: Pd630_LPD12026.
* Phenylacetaldehyde <=> Phenylacetic acid. Phenylacetaldehyde + NAD+ + H2O <=> Phenylacetic acid + NADH + H+ (R02536, EC 1.2.1.39, 1.2.1.5). Catalysed by aldehyde dehydrogenase (NAD(P)+): Pd630_LPD05887; phenylacetaldehyde dehydrogenase: Pd630_LPD06724, Pd630_LPD06837, Pd630_LPD07096, Pd630_LPD07277, Pd630_LPD07395, Pd630_LPD07542.
* Phenylacetaldehyde <=> Phenylacetic acid. Phenylacetaldehyde + NADP+ + H2O <=> Phenylacetic acid + NADPH + H+ (R02537, EC 1.2.1.5). Catalysed by aldehyde dehydrogenase (NAD(P)+): Pd630_LPD05887.
* Benzoylacetyl-CoA <=> Benzoyl-CoA. Benzoylacetyl-CoA + CoA <=> Benzoyl-CoA + Acetyl-CoA (R05506, EC 2.3.1.16). Catalysed by acetyl-CoA acyltransferase: Pd630_LPD01076, Pd630_LPD01184, Pd630_LPD02440, Pd630_LPD07367, Pd630_LPD00340, Pd630_LPD00714, Pd630_LPD00721, Pd630_LPD01580, Pd630_LPD02129, Pd630_LPD03478, Pd630_LPD04769, Pd630_LPD06480, Pd630_LPD06935, Pd630_LPD09186.
* 3-(2,3-Dihydroxyphenyl)propanoate <=> 2-Hydroxy-6-oxonona-2,4-diene-1,9-dioate. 3-(2,3-Dihydroxyphenyl)propanoate + Oxygen <=> 2-Hydroxy-6-oxonona-2,4-diene-1,9-dioate (R04376, EC 1.13.11.16). Catalysed by 2,3-dihydroxyphenylpropionate 1,2-dioxygenase: Pd630_LPD12024, Pd630_LPD12044.
* 3-(3-Hydroxyphenyl)propanoic acid <=> 3-(2,3-Dihydroxyphenyl)propanoate. 3-(3-Hydroxyphenyl)propanoic acid + Oxygen + NADH + H+ <=> 3-(2,3-Dihydroxyphenyl)propanoate + H2O + NAD+ (R06786, EC 1.14.13.127). Catalysed by 3-(3-hydroxy-phenyl)propionate hydroxylase: Pd630_LPD00132, Pd630_LPD06016, Pd630_LPD07937.
* Phenylpropanoate <=> cis-3-(Carboxy-ethyl)-3,5-cyclo-hexadiene-1,2-diol. Phenylpropanoate + Oxygen + NADH + H+ <=> cis-3-(Carboxy-ethyl)-3,5-cyclo-hexadiene-1,2-diol + NAD+ (R06782, EC 1.14.12.19). Catalysed by 3-phenylpropionate/trans-cinnamate dioxygenase ferredoxin reductase component: Pd630_LPD00822, Pd630_LPD05499, Pd630_LPD05971, Pd630_LPD06762, Pd630_LPD06952, Pd630_LPD07732; 3-phenylpropionate/trans-cinnamate dioxygenase ferredoxin component: Pd630_LPD00824, Pd630_LPD05970.
* 4-Chlorophenol <=> 4-Chlorocatechol. 4-Chlorophenol + Oxygen + NADPH + H+ <=> 4-Chlorocatechol + NADP+ + H2O (R05441, EC 1.14.13.20). Catalysed by 2,4-dichlorophenol 6-monooxygenase: Pd630_LPD12046.
* 4-Chlorocatechol <=> 3-Chloro-cis,cis-muconate. 4-Chlorocatechol + Oxygen <=> 3-Chloro-cis,cis-muconate (R04258, EC 1.13.11.1). Catalysed by catechol 1,2-dioxygenase: Pd630_LPD06568, Pd630_LPD06742.
* Lactoyl-CoA <=> (S)-Lactate. Lactoyl-CoA + Acetate <=> (S)-Lactate + Acetyl-CoA (R05508, EC 2.8.3.1). Catalysed by propionate CoA-transferase: Pd630_LPD03643, Pd630_LPD06617.
* cis-2-Chloro-4-carboxymethylenebut-2-en-1,4-olide <=> 2-Chloromaleylacetate. cis-2-Chloro-4-carboxymethylenebut-2-en-1,4-olide + H2O <=> 2-Chloromaleylacetate (R05511, EC 3.1.1.45). Catalysed by carboxymethylenebutenolidase: Pd630_LPD00064, Pd630_LPD00527, Pd630_LPD03769, Pd630_LPD05943, Pd630_LPD06453.
* trans-4-Carboxymethylenebut-2-en-4-olide <=> 2-Maleylacetate. trans-4-Carboxymethylenebut-2-en-4-olide + H2O <=> 2-Maleylacetate (R06838, EC 3.1.1.45). Catalysed by carboxymethylenebutenolidase: Pd630_LPD00064, Pd630_LPD00527, Pd630_LPD03769, Pd630_LPD05943, Pd630_LPD06453.
* Urea-1-carboxylate <=> CO2. Urea-1-carboxylate + H2O <=> 2 CO2 + 2 Ammonia (R00005, EC 3.5.1.54). Catalysed by allophanate hydrolase: Pd630_LPD06316.
* Biuret <=> Urea-1-carboxylate. Biuret + H2O <=> Urea-1-carboxylate + Ammonia (R05563, EC 3.5.1.84). Catalysed by biuret amidohydrolase: Pd630_LPD12025, Pd630_LPD12034, Pd630_LPD12066, Pd630_LPD12071.
* D-Mannonate <=> 2-Dehydro-3-deoxy-D-gluconate. D-Mannonate <=> 2-Dehydro-3-deoxy-D-gluconate + H2O (R05606, EC 4.2.1.8). Catalysed by mannonate dehydratase: Pd630_LPD06885.
* Ferulate <=> Feruloyl-CoA. Ferulate + CoA + ATP <=> Feruloyl-CoA + Products of ATP breakdown (R05744, EC 6.2.1.34). Catalysed by trans-feruloyl-CoA synthase: Pd630_LPD07848.
* (4S,7R)-4-Isopropenyl-7-methyl-2-oxo-oxepanone <=> (3S)-6-Hydroxy-3-isopropenyl-heptanoate. (4S,7R)-4-Isopropenyl-7-methyl-2-oxo-oxepanone + H2O <=> (3S)-6-Hydroxy-3-isopropenyl-heptanoate (R06392, EC 3.1.1.83). Catalysed by epsilon-lactone hydrolase: Pd630_LPD02644.
* Limonene-1,2-epoxide <=> Limonene-1,2-diol. Limonene-1,2-epoxide + H2O <=> Limonene-1,2-diol (R05784, EC 3.3.2.8). Catalysed by limonene-1,2-epoxide hydrolase: Pd630_LPD02488, Pd630_LPD05648.
* 2,5-Dichloro-carboxymethylenebut-2-en-4-olide <=> 2,5-Dichloro-4-oxohex-2-enedioate. 2,5-Dichloro-carboxymethylenebut-2-en-4-olide + H2O <=> 2,5-Dichloro-4-oxohex-2-enedioate (R06835, EC 3.1.1.45). Catalysed by carboxymethylenebutenolidase: Pd630_LPD00064, Pd630_LPD00527, Pd630_LPD03769, Pd630_LPD05943, Pd630_LPD06453.
* 2,5-Dichloro-4-oxohex-2-enedioate <=> 2-Chloro-3-oxoadipate. 2,5-Dichloro-4-oxohex-2-enedioate + 2 NADH + 2 H+ <=> 2-Chloro-3-oxoadipate + Hydrochloric acid + 2 NAD+ (R06848, EC 1.3.1.32). Catalysed by maleylacetate reductase: Pd630_LPD13004.
* 4-Hydroxyphenacyl alcohol <=> 4-Hydroxybenzoate. 4-Hydroxyphenacyl alcohol + Oxygen <=> 4-Hydroxybenzoate + Formate (R01305, EC 1.13.11.41). Catalysed by 2,4'-dihydroxyacetophenone dioxygenase: Pd630_LPD01938, Pd630_LPD07827.
* 1-Hydroxymethylnaphthalene <=> 1-Naphthaldehyde. 1-Hydroxymethylnaphthalene + NAD+ <=> 1-Naphthaldehyde + NADH + H+ (R06917, EC 1.1.1.1). Catalysed by alcohol dehydrogenase: Pd630_LPD04406; S-(hydroxymethyl)glutathione dehydrogenase / alcohol dehydrogenase: Pd630_LPD04269, Pd630_LPD05306; alcohol dehydrogenase, propanol-preferring: Pd630_LPD01266, Pd630_LPD06332, Pd630_LPD07723.
* (2-Naphthyl)methanol <=> 2-Naphthaldehyde. (2-Naphthyl)methanol + NAD+ <=> 2-Naphthaldehyde + NADH + H+ (R06927, EC 1.1.1.1). Catalysed by alcohol dehydrogenase: Pd630_LPD04406; S-(hydroxymethyl)glutathione dehydrogenase / alcohol dehydrogenase: Pd630_LPD04269, Pd630_LPD05306; alcohol dehydrogenase, propanol-preferring: Pd630_LPD01266, Pd630_LPD06332, Pd630_LPD07723.
* Phenylacetonitrile <=> 2-Phenylacetamide. Phenylacetonitrile + H2O <=> 2-Phenylacetamide (R07854, EC 4.2.1.84). Catalysed by nitrile hydratase subunit alpha: Pd630_LPD04521; nitrile hydratase subunit beta: Pd630_LPD04522.
* 2-Phenylacetamide <=> Phenylacetic acid. 2-Phenylacetamide + H2O <=> Phenylacetic acid + Ammonia (R02540, EC 3.5.1.4). Catalysed by amidase: Pd630_LPD00401, Pd630_LPD00857, Pd630_LPD02667, Pd630_LPD04520, Pd630_LPD05340, Pd630_LPD07014, Pd630_LPD07882.
* Phenylacetonitrile <=> Phenylacetic acid. Phenylacetonitrile + 2 H2O <=> Phenylacetic acid + Ammonia (R07855, EC 3.5.5.1). Catalysed by nitrilase: Pd630_LPD03776, Pd630_LPD07594.
* alpha-Oxo-benzeneacetic acid <=> Benzaldehyde. alpha-Oxo-benzeneacetic acid <=> Benzaldehyde + CO2 (R01764, EC 4.1.1.7). Catalysed by benzoylformate decarboxylase: Pd630_LPD06891.
* Bromoxynil <=> 3,5-Dibromo-4-hydroxybenzamide. Bromoxynil + H2O <=> 3,5-Dibromo-4-hydroxybenzamide (R07780, EC 4.2.1.84). Catalysed by nitrile hydratase subunit alpha: Pd630_LPD04521; nitrile hydratase subunit beta: Pd630_LPD04522.
* Thiobenzamide <=> Thiobenzamide S-oxide. Thiobenzamide + Oxygen + NADPH + H+ <=> Thiobenzamide S-oxide + NADP+ + H2O (R07836, EC 1.14.13.-). Catalysed by monooxygenase: Pd630_LPD07153.
* Thiobenzamide S-oxide <=> Thiobenzamide S,S-dioxide. Thiobenzamide S-oxide + NADPH + H+ + Oxygen <=> Thiobenzamide S,S-dioxide + NADP+ + H2O (R07837, EC 1.14.13.-). Catalysed by monooxygenase: Pd630_LPD07153.
* Benzonitrile <=> Benzoate. Benzonitrile + 2 H2O <=> Benzoate + Ammonia (R05591, EC 3.5.5.1). Catalysed by nitrilase: Pd630_LPD03776, Pd630_LPD07594.
* Benzonitrile <=> Benzamide. Benzonitrile + H2O <=> Benzamide (R05596, EC 4.2.1.84). Catalysed by nitrile hydratase subunit alpha: Pd630_LPD04521; nitrile hydratase subunit beta: Pd630_LPD04522.
* Benzamide <=> Benzoate. Benzamide + H2O <=> Benzoate + Ammonia (R05590, EC 3.5.1.4). Catalysed by amidase: Pd630_LPD00401, Pd630_LPD00857, Pd630_LPD02667, Pd630_LPD04520, Pd630_LPD05340, Pd630_LPD07014, Pd630_LPD07882.
* Trinitrotoluene <=> 4-Hydroxylamino-2,6-dinitrotoluene. Trinitrotoluene + 2 NADPH + 2 H+ <=> 4-Hydroxylamino-2,6-dinitrotoluene + 2 NADP+ + H2O (R08014, EC 1.-.-.-). Catalysed by N-ethylmaleimide reductase: Pd630_LPD00276, Pd630_LPD07062, Pd630_LPD07077.
* 2,4-Diamino-6-nitrotoluene <=> 2,4-Diamino-6-hydroxylaminotoluene (R08034, EC 1.12.99.6). Catalysed by hydrogenase large subunit: Pd630_LPD01081; hydrogenase small subunit: Pd630_LPD01080.
* Trinitrotoluene <=> 4-Hydroxylamino-2,6-dinitrotoluene. Trinitrotoluene + 2 NADH + 2 H+ <=> 4-Hydroxylamino-2,6-dinitrotoluene + 2 NAD+ + H2O (R08017, EC 1.-.-.-). Catalysed by N-ethylmaleimide reductase: Pd630_LPD00276, Pd630_LPD07062, Pd630_LPD07077.
* Trinitrotoluene <=> 2-Hydroxylamino-4,6-dinitrotoluene. Trinitrotoluene + 2 NADH + 2 H+ <=> 2-Hydroxylamino-4,6-dinitrotoluene + 2 NAD+ + H2O (R08042, EC 1.-.-.-). Catalysed by N-ethylmaleimide reductase: Pd630_LPD00276, Pd630_LPD07062, Pd630_LPD07077.
* Links (R)-(+)-Citronellal and Citronellate. (R)-(+)-Citronellal + NAD+ + H2O <=> Citronellate + NADH + H+ (R08087, EC 1.2.1.-). Catalysed by citronellol/citronellal dehydrogenase: Pd630_LPD04441.
* Links (S)-(-)-Citronellal and Citronellate. (S)-(-)-Citronellal + NAD+ + H2O <=> Citronellate + NADH + H+ (R08096, EC 1.2.1.-). Catalysed by citronellol/citronellal dehydrogenase: Pd630_LPD04441.
* 2-Fluorobenzoate <=> 2-Fluorocyclohexadiene-cis,cis-1,2-diol-1-carboxylate. 2-Fluorobenzoate + NADH + H+ + Oxygen <=> 2-Fluorocyclohexadiene-cis,cis-1,2-diol-1-carboxylate + NAD+ (R08100, EC 1.14.12.10). Catalysed by benzoate/toluate 1,2-dioxygenase subunit alpha: Pd630_LPD06580; benzoate/toluate 1,2-dioxygenase subunit beta: Pd630_LPD06581; benzoate/toluate 1,2-dioxygenase reductase component: Pd630_LPD06582.
* 2-Fluorobenzoate <=> 6-Fluorocyclohexadiene-cis,cis-1,2-diol-1-carboxylate. 2-Fluorobenzoate + NADH + H+ + Oxygen <=> 6-Fluorocyclohexadiene-cis,cis-1,2-diol-1-carboxylate + NAD+ (R08101, EC 1.14.12.10). Catalysed by benzoate/toluate 1,2-dioxygenase subunit alpha: Pd630_LPD06580; benzoate/toluate 1,2-dioxygenase subunit beta: Pd630_LPD06581; benzoate/toluate 1,2-dioxygenase reductase component: Pd630_LPD06582.
* 3-Fluorocatechol <=> 2-Fluoro-cis,cis-muconate. 3-Fluorocatechol + Oxygen <=> 2-Fluoro-cis,cis-muconate (R08114, EC 1.13.11.1). Catalysed by catechol 1,2-dioxygenase: Pd630_LPD06568, Pd630_LPD06742.
* 5-Fluoromuconolactone <=> 2-Maleylacetate. 5-Fluoromuconolactone + H2O <=> 2-Maleylacetate + Hydrofluoric acid (R08120, EC 3.1.1.45). Catalysed by carboxymethylenebutenolidase: Pd630_LPD00064, Pd630_LPD00527, Pd630_LPD03769, Pd630_LPD05943, Pd630_LPD06453.
* 4-Fluorocatechol <=> 3-Fluoro-cis,cis-muconate. 4-Fluorocatechol + Oxygen <=> 3-Fluoro-cis,cis-muconate (R08115, EC 1.13.11.1). Catalysed by catechol 1,2-dioxygenase: Pd630_LPD06568, Pd630_LPD06742.
* 3-Fluoro-cis,cis-muconate <=> 4-Fluoromuconolactone (R08116, EC 5.5.1.1). Catalysed by muconate cycloisomerase: Pd630_LPD06567.
* 4-Fluoromuconolactone <=> 2-Maleylacetate. 4-Fluoromuconolactone + H2O <=> 2-Maleylacetate + Hydrofluoric acid (R08121, EC 3.1.1.45). Catalysed by carboxymethylenebutenolidase: Pd630_LPD00064, Pd630_LPD00527, Pd630_LPD03769, Pd630_LPD05943, Pd630_LPD06453.
* 3-Fluorobenzoate <=> 3-Fluorocyclohexadiene-cis,cis-1,2-diol-1-carboxylate. 3-Fluorobenzoate + NADH + Oxygen + H+ <=> 3-Fluorocyclohexadiene-cis,cis-1,2-diol-1-carboxylate + NAD+ (R08108, EC 1.14.12.10). Catalysed by benzoate/toluate 1,2-dioxygenase subunit alpha: Pd630_LPD06580; benzoate/toluate 1,2-dioxygenase subunit beta: Pd630_LPD06581; benzoate/toluate 1,2-dioxygenase reductase component: Pd630_LPD06582.
* 3-Fluorocyclohexadiene-cis,cis-1,2-diol-1-carboxylate <=> 3-Fluorocatechol. 3-Fluorocyclohexadiene-cis,cis-1,2-diol-1-carboxylate + NAD+ <=> 3-Fluorocatechol + NADH + CO2 + H+ (R08111, EC 1.3.1.25). Catalysed by dihydroxycyclohexadiene carboxylate dehydrogenase: Pd630_LPD06583.
* 3-Fluorobenzoate <=> 5-Fluorocyclohexadiene-cis,cis-1,2-diol-1-carboxylate. 3-Fluorobenzoate + NADH + H+ + Oxygen <=> 5-Fluorocyclohexadiene-cis,cis-1,2-diol-1-carboxylate + NAD+ (R08109, EC 1.14.12.10). Catalysed by benzoate/toluate 1,2-dioxygenase subunit alpha: Pd630_LPD06580; benzoate/toluate 1,2-dioxygenase subunit beta: Pd630_LPD06581; benzoate/toluate 1,2-dioxygenase reductase component: Pd630_LPD06582.
* 5-Fluorocyclohexadiene-cis,cis-1,2-diol-1-carboxylate <=> 4-Fluorocatechol. 5-Fluorocyclohexadiene-cis,cis-1,2-diol-1-carboxylate + NAD+ <=> 4-Fluorocatechol + NADH + CO2 + H+ (R08112, EC 1.3.1.25). Catalysed by dihydroxycyclohexadiene carboxylate dehydrogenase: Pd630_LPD06583.
* 4-Fluorobenzoate <=> 4-Fluorocyclohexadiene-cis,cis-1,2-diol-1-carboxylate. 4-Fluorobenzoate + NADH + H+ + Oxygen <=> 4-Fluorocyclohexadiene-cis,cis-1,2-diol-1-carboxylate + NAD+ (R08110, EC 1.14.12.10). Catalysed by benzoate/toluate 1,2-dioxygenase subunit alpha: Pd630_LPD06580; benzoate/toluate 1,2-dioxygenase subunit beta: Pd630_LPD06581; benzoate/toluate 1,2-dioxygenase reductase component: Pd630_LPD06582.
* 4-Fluorocyclohexadiene-cis,cis-1,2-diol-1-carboxylate <=> 4-Fluorocatechol. 4-Fluorocyclohexadiene-cis,cis-1,2-diol-1-carboxylate + NAD+ <=> 4-Fluorocatechol + NADH + CO2 + H+ (R08113, EC 1.3.1.25). Catalysed by dihydroxycyclohexadiene carboxylate dehydrogenase: Pd630_LPD06583.
* L-Fucose <=> L-Fucono-1,5-lactone. L-Fucose + NAD+ <=> L-Fucono-1,5-lactone + NADH + H+ (R08926, EC 1.1.1.122). Catalysed by D-threo-aldose 1-dehydrogenase: Pd630_LPD06604.
* L-Fuconate <=> 2-Dehydro-3-deoxy-L-fuconate. L-Fuconate <=> 2-Dehydro-3-deoxy-L-fuconate + H2O (R03688, EC 4.2.1.68). Catalysed by L-fuconate dehydratase: Pd630_LPD16011.
* Tetrachlorocatechol <=> Tetrachloro-cis,cis-muconate. Tetrachlorocatechol + Oxygen <=> Tetrachloro-cis,cis-muconate (R09134, EC 1.13.11.1). Catalysed by catechol 1,2-dioxygenase: Pd630_LPD06568, Pd630_LPD06742.
* 2,3,5-Trichlorodienelactone <=> 2,3,5-Trichloromaleylacetate. 2,3,5-Trichlorodienelactone + H2O <=> 2,3,5-Trichloromaleylacetate (R09136, EC 3.1.1.45). Catalysed by carboxymethylenebutenolidase: Pd630_LPD00064, Pd630_LPD00527, Pd630_LPD03769, Pd630_LPD05943, Pd630_LPD06453.
* 2,3,5-Trichloromaleylacetate <=> 2,4-Dichloro-3-oxoadipate. 2,3,5-Trichloromaleylacetate + 2 NADH + 2 H+ <=> 2,4-Dichloro-3-oxoadipate + 2 NAD+ + Hydrochloric acid (R09137, EC 1.3.1.32). Catalysed by maleylacetate reductase: Pd630_LPD13004.
* 2,3,5-Trichloromaleylacetate <=> 2,4-Dichloro-3-oxoadipate. 2,3,5-Trichloromaleylacetate + 2 NADPH + 2 H+ <=> 2,4-Dichloro-3-oxoadipate + 2 NADP+ + Hydrochloric acid (R09138, EC 1.3.1.32). Catalysed by maleylacetate reductase: Pd630_LPD13004.
* 3-Chloro-2-methyldienelactone <=> 3-Chloro-2-methylmaleylacetate. 3-Chloro-2-methyldienelactone + H2O <=> 3-Chloro-2-methylmaleylacetate (R09220, EC 3.1.1.45). Catalysed by carboxymethylenebutenolidase: Pd630_LPD00064, Pd630_LPD00527, Pd630_LPD03769, Pd630_LPD05943, Pd630_LPD06453.
* 2-Chloro-5-methyl-cis-dienelactone <=> 2-Chloro-5-methylmaleylacetate. 2-Chloro-5-methyl-cis-dienelactone + H2O <=> 2-Chloro-5-methylmaleylacetate (R09222, EC 3.1.1.45). Catalysed by carboxymethylenebutenolidase: Pd630_LPD00064, Pd630_LPD00527, Pd630_LPD03769, Pd630_LPD05943, Pd630_LPD06453.
* 2-Chloro-5-methylmaleylacetate <=> 5-Methylmaleylacetate. 2-Chloro-5-methylmaleylacetate + NADH + H+ <=> 5-Methylmaleylacetate + NAD+ + Hydrochloric acid (R09223, EC 1.3.1.32). Catalysed by maleylacetate reductase: Pd630_LPD13004.
* 5-Methylmaleylacetate <=> 2-Methyl-3-oxoadipate. 5-Methylmaleylacetate + NADH + H+ <=> 2-Methyl-3-oxoadipate + NAD+ (R09224, EC 1.3.1.32). Catalysed by maleylacetate reductase: Pd630_LPD13004.
* (4S)-Limonene-1,2-epoxide <=> (1R,2R,4S)-Limonene-1,2-diol. (4S)-Limonene-1,2-epoxide + H2O <=> (1R,2R,4S)-Limonene-1,2-diol (R09387, EC 3.3.2.8). Catalysed by limonene-1,2-epoxide hydrolase: Pd630_LPD02488, Pd630_LPD05648.
* Methanesulfonic acid <=> Sulfite. Methanesulfonic acid + NADH + H+ + Oxygen <=> Formaldehyde + NAD+ + Sulfite + H2O (R09513, EC 1.14.13.111). Catalysed by toluene monooxygenase system ferredoxin subunit: Pd630_LPD03570; toluene monooxygenase electron transfer component: Pd630_LPD03567.
* 1D-chiro-Inositol <=> 1-Keto-D-chiro-inositol. 1D-chiro-Inositol + NAD+ <=> 1-Keto-D-chiro-inositol + NADH + H+ (R09951, EC 1.1.1.369). Catalysed by myo-inositol 2-dehydrogenase / D-chiro-inositol 1-dehydrogenase: Pd630_LPD00236, Pd630_LPD01788, Pd630_LPD01843, Pd630_LPD01847, Pd630_LPD05474.
* 5-Androstene-3,17-dione <=> Androstenedione (R09955, EC 5.3.3.1). Catalysed by steroid Delta-isomerase: Pd630_LPD01187, Pd630_LPD08001.
* Links beta-Citronellol and (R)-(+)-Citronellal. beta-Citronellol + NAD+ <=> (R)-(+)-Citronellal + NADH + H+ (R10125, EC 1.1.1.-). Catalysed by citronellol/citronellal dehydrogenase: Pd630_LPD04441.
* Links (-)-Citronellol and (S)-(-)-Citronellal. (-)-Citronellol + NAD+ <=> (S)-(-)-Citronellal + NADH + H+ (R10126, EC 1.1.1.-). Catalysed by citronellol/citronellal dehydrogenase: Pd630_LPD04441.
* Methanesulfonic acid <=> Sulfite. Methanesulfonic acid + Reduced FMN + Oxygen <=> FMN + Sulfite + H2O + Formaldehyde (R10206, EC 1.14.14.34, 1.14.14.5). Catalysed by FMN reductase: Pd630_LPD05915; alkanesulfonate monooxygenase: Pd630_LPD04808, Pd630_LPD06636.
* 2,4-Dimethylphenol <=> 4-Hydroxy-3-methylbenzaldehyde. 2,4-Dimethylphenol + 4 Oxidized azurin + H2O <=> 4-Hydroxy-3-methylbenzaldehyde + 4 Reduced azurin + 4 H+ (R11194, EC 1.17.9.1). Catalysed by 4-cresol dehydrogenase (hydroxylating) flavoprotein subunit: Pd630_LPD07539.
* 2,6-Dihydroxybenzoate <=> Resorcinol. 2,6-Dihydroxybenzoate <=> Resorcinol + CO2 (R11353, EC 4.1.1.103). Catalysed by gamma-resorcylate decarboxylase: Pd630_LPD04622.
* o-Methoxyphenol <=> Catechol. o-Methoxyphenol + [Reduced NADPH---hemoprotein reductase] + Oxygen <=> Catechol + [Oxidized NADPH---hemoprotein reductase] + Formaldehyde + H2O (R12301, EC 1.14.14.-). Catalysed by aromatic O-demethylase, cytochrome P450 subunit: Pd630_LPD06578; aromatic O-demethylase, reductase subunit: Pd630_LPD06579.
* 4-Oxocyclohex-2-ene-1-carboxylate <=> 4-Oxocyclohex-2,5-dienecarboxylate (R13325). Catalysed by 4-oxocyclohex-2-ene-1-carboxylate desaturase: Pd630_LPD07146.
* 2-Aminoethylphosphonate <=> Phosphonoacetaldehyde. 2-Aminoethylphosphonate + Oxygen + H2O <=> Phosphonoacetaldehyde + Ammonia + Hydrogen peroxide (R13389, EC 1.5.3.27). Catalysed by 2-(methylaminoethyl)phosphonate oxidase: Pd630_LPD07997.
* 3,24-Dioxocholest-4-en-26-oyl-CoA <=> 3-Oxochol-4-en-24-oyl-CoA. 3,24-Dioxocholest-4-en-26-oyl-CoA + CoA <=> 3-Oxochol-4-en-24-oyl-CoA + Propanoyl-CoA (R13467, EC 2.3.1.16). Catalysed by acetyl-CoA acyltransferase: Pd630_LPD01076, Pd630_LPD01184, Pd630_LPD02440, Pd630_LPD07367, Pd630_LPD00340, Pd630_LPD00714, Pd630_LPD00721, Pd630_LPD01580, Pd630_LPD02129, Pd630_LPD03478, Pd630_LPD04769, Pd630_LPD06480, Pd630_LPD06935, Pd630_LPD09186.
* 3-Oxochol-4-en-24-oyl-CoA <=> 3-Oxochol-4,22-dien-24-oyl-CoA. 3-Oxochol-4-en-24-oyl-CoA + Acceptor <=> 3-Oxochol-4,22-dien-24-oyl-CoA + Reduced acceptor (R13468, EC 1.3.99.-). Catalysed by 3-oxochol-4-en-24-oyl-CoA dehydrogenase: Pd630_LPD00938.
* 3,22-Dioxochol-4-en-24-oyl-CoA <=> 3-Oxopregnene-20-carboxyl-CoA. 3,22-Dioxochol-4-en-24-oyl-CoA + CoA <=> 3-Oxopregnene-20-carboxyl-CoA + Acetyl-CoA (R13471, EC 2.3.1.16). Catalysed by acetyl-CoA acyltransferase: Pd630_LPD01076, Pd630_LPD01184, Pd630_LPD02440, Pd630_LPD07367, Pd630_LPD00340, Pd630_LPD00714, Pd630_LPD00721, Pd630_LPD01580, Pd630_LPD02129, Pd630_LPD03478, Pd630_LPD04769, Pd630_LPD06480, Pd630_LPD06935, Pd630_LPD09186.
* 3-Oxo-4,17-pregnadiene-20-carboxyl-CoA <=> 17-Hydroxy-3-oxo-4-pregnene-20-carboxyl-CoA. 3-Oxo-4,17-pregnadiene-20-carboxyl-CoA + H2O <=> 17-Hydroxy-3-oxo-4-pregnene-20-carboxyl-CoA (R13473, EC 4.2.1.-). Catalysed by 3-oxo-4,17-pregnadiene-20-carboxyl-CoA hydratase alpha subunit: Pd630_LPD00941, Pd630_LPD02451; 3-oxo-4,17-pregnadiene-20-carboxyl-CoA hydratase beta subunit: Pd630_LPD00942, Pd630_LPD02453.
* 17-Hydroxy-3-oxo-4-pregnene-20-carboxyl-CoA <=> Androstenedione. 17-Hydroxy-3-oxo-4-pregnene-20-carboxyl-CoA <=> Androstenedione + Propanoyl-CoA (R13474, EC 4.1.3.-). Catalysed by 17-hydroxy-3-oxo-4-pregnene-20-carboxyl-CoA lyase: Pd630_LPD00943, Pd630_LPD02454.
* 3-[(3aS,4S,5R,7aS)-5-Hydroxy-7a-methyl-1-oxooctahydro-1H-inden-4-yl]-3-oxopropanoyl-CoA <=> (3aS,4S,5R,7aS)-5-Hydroxy-7a-methyl-1-oxooctahydro-1H-indene-4-carboxyl-CoA + Acetyl-CoA. 3-[(3aS,4S,5R,7aS)-5-Hydroxy-7a-methyl-1-oxooctahydro-1H-inden-4-yl]-3-oxopropanoyl-CoA + CoA <=> (3aS,4S,5R,7aS)-5-Hydroxy-7a-methyl-1-oxooctahydro-1H-indene-4-carboxyl-CoA + Acetyl-CoA (R13479, EC 2.3.1.16). Catalysed by acetyl-CoA acyltransferase: Pd630_LPD01076, Pd630_LPD01184, Pd630_LPD02440, Pd630_LPD07367, Pd630_LPD00340, Pd630_LPD00714, Pd630_LPD00721, Pd630_LPD01580, Pd630_LPD02129, Pd630_LPD03478, Pd630_LPD04769, Pd630_LPD06480, Pd630_LPD06935, Pd630_LPD09186.
* 9-Carboxy-6-methyl-3,7-dioxononanoyl-CoA <=> 7-Carboxy-4-methyl-5-oxoheptanoyl-CoA. 9-Carboxy-6-methyl-3,7-dioxononanoyl-CoA + CoA <=> 7-Carboxy-4-methyl-5-oxoheptanoyl-CoA + Acetyl-CoA (R13483, EC 2.3.1.16). Catalysed by acetyl-CoA acyltransferase: Pd630_LPD01076, Pd630_LPD01184, Pd630_LPD02440, Pd630_LPD07367, Pd630_LPD00340, Pd630_LPD00714, Pd630_LPD00721, Pd630_LPD01580, Pd630_LPD02129, Pd630_LPD03478, Pd630_LPD04769, Pd630_LPD06480, Pd630_LPD06935, Pd630_LPD09186.
* Guanidine <=> Carboxyguanidine. ATP + Guanidine + HCO3- <=> ADP + Orthophosphate + Carboxyguanidine (R13626, EC 6.3.4.26). Catalysed by urea/guanidine carboxylase: Pd630_LPD03538, Pd630_LPD06315.

Other genes on the map:
* Pd630_LPD00684: Alpha-methylacyl-CoA racemase [K01796; EC 5.1.99.4]
* Pd630_LPD00718: Alpha-methylacyl-CoA racemase [K01796; EC 5.1.99.4]
* Pd630_LPD01575: Alpha-methylacyl-CoA racemase [K01796; EC 5.1.99.4]
* Pd630_LPD01904: Alpha-methylacyl-CoA racemase [K01796; EC 5.1.99.4]
* Pd630_LPD02154: Alpha-methylacyl-CoA racemase [K01796; EC 5.1.99.4]
* Pd630_LPD04644: Alpha-methylacyl-CoA racemase [K01796; EC 5.1.99.4]
* Pd630_LPD06929: Alpha-methylacyl-CoA racemase [K01796; EC 5.1.99.4]
* Pd630_LPD06957: Alpha-methylacyl-CoA racemase [K01796; EC 5.1.99.4]
* Pd630_LPD07252: Alpha-methylacyl-CoA racemase [K01796; EC 5.1.99.4]
* Pd630_LPD07437: Alpha-methylacyl-CoA racemase [K01796; EC 5.1.99.4]
* Pd630_LPD16154: Alpha-methylacyl-CoA racemase [K01796; EC 5.1.99.4]
* Pd630_LPD17031: Alpha-methylacyl-CoA racemase [K01796; EC 5.1.99.4]
* Pd630_LPD05928: Alkanesulfonate monooxygenase [K17228; EC 1.14.14.35]
* Pd630_LPD06640: Methanesulfonate monooxygenase [K17228; EC 1.14.14.35]
* Pd630_LPD00939: putative acyl-CoA dehydrogenase fadE25 [K22821; EC 1.3.99.-]
* Pd630_LPD00940: pimeloyl-CoA dehydrogenase, large subunit [K22822; EC 1.3.99.-]

This pathway is Microbial metabolism in diverse environments - Rhodococcus opacus PD630.
KEGG pathway roa01120

Modules complete in this genome:
* Ectoine biosynthesis, aspartate => ectoine (M00033)
* Formaldehyde assimilation, ribulose monophosphate pathway (M00345)
* Pentose phosphate pathway (Pentose phosphate cycle) (M00004)
* Pentose phosphate pathway, oxidative phase, glucose-6P => ribulose-5P (M00006)
* Pentose phosphate pathway, non-oxidative phase, fructose-6P => ribose-5P (M00007)
* Entner-Doudoroff pathway, glucose-6P => glyceraldehyde-3P + pyruvate (M00008)
* Assimilatory sulfate reduction, sulfate => H2S (M00176)
* Trans-cinnamate degradation, trans-cinnamate => acetyl-CoA (M00545)
* Toluene degradation, toluene => benzoate (M00538)
* Benzoate degradation, benzoate => catechol / methylbenzoate => methylcatechol (M00551)
* Catechol ortho-cleavage, catechol => 3-oxoadipate (M00568)
* Phosphate acetyltransferase-acetate kinase pathway, acetyl-CoA => acetate (M00579)
* Pentose phosphate pathway, archaea, fructose-6P => ribose-5P (M00580)
* CAM (Crassulacean acid metabolism), dark (M00168)
* Nicotine degradation, pyridine pathway, nicotine => 2,6-dihydroxypyridine/succinate semialdehyde (M00810)
* Methylcitrate cycle (M00982)
